Organism: Bos taurus
Category: Metabolite Pathway / Metabolic
Propagated by homology from SMP0032180

## Summary
A triglyceride (TG, triacylglycerol, TAG, or triacylglyceride) is an ester derived from glycerol and three fatty acids. Triglycerides are the main constituents of body fat in humans and other animals, as well as vegetable fat. They are also present in the blood to enable the bidirectional transference of adipose fat and blood glucose from the liver, and are a major component of human skin oils. (Wikipedia) De novo biosynthesis of triglycerides is also known as the phosphatidic acid pathway, and it is mainly associated with the liver and adipose tissue. All membrane-localized enzymes are coloured dark green in the image. First, dihydroxyacetone phosphate (or glycerone phosphate) from glycolysis is used by the cytosolic enzyme glycerol-3-phosphate dehydrogenase [NAD(+)] to synthesize sn-glycerol 3-phosphate. Second, the mitochondrial outer membrane enzyme glycerol-3-phosphate acyltransferase esterifies an acyl-group to the sn-1 position of sn-glycerol 3-phosphate to form 1-acyl-sn-glycerol 3-phosphate (lysophosphatidic acid or LPA). The next three steps are localized to the endoplasmic reticulum membrane. The enzyme 1-acyl-sn-glycerol-3-phosphate acyltransferase converts LPA into phosphatidic acid (1,2-diacyl-sn-glycerol 3-phosphate) by esterifying an acyl-group to the sn-2 position of the glycerol backbone. Next, magnesium-dependent phosphatidate phosphatase catalyzes the conversion of phosphatidic acid into diacylglycerol. Last, the enzyme diacylglycerol O-acyltransferase synthesizes triacylglycerol from diacylglycerol and a fatty acyl-CoA.

## Proteins
Glycerol-3-phosphate dehydrogenase [NAD(+)], cytoplasmic (GPD1, Q5EA88)

## Metabolites
Coenzyme A; Decanoyl-CoA; DG(10:0/i-16:0/0:0); Dihydroxyacetone phosphate; Glycerol 3-phosphate; Hydrogen Ion; Isohexadecanoyl-CoA; LysoPA(10:0/0:0); NAD; NADH; PA(10:0/i-16:0); Phosphate; Tetradecanoyl-CoA ; TG(10:0/i-16:0/14:0); Water

## Reactions among these elements
1. Dihydroxyacetone phosphate + NADH => Glycerol 3-phosphate + NAD; catalyst: Glycerol-3-phosphate dehydrogenase [NAD(+)], cytoplasmic (GPD1)
2. Decanoyl-CoA + Glycerol 3-phosphate => Coenzyme A + LysoPA(10:0/0:0); catalyst: Glycerol-3-phosphate acyltransferase (GNPAT), glycerol-3-phosphate acyltransferase
3. LysoPA(10:0/0:0) + Isohexadecanoyl-CoA => Coenzyme A + PA(10:0/i-16:0); catalyst: 1-Acyl-sn-glycerol-3-phosphate acyltransferase (AGPAT1)
4. PA(10:0/i-16:0) + Water => DG(10:0/i-16:0/0:0) + Phosphate; catalyst: Phosphatidate phosphatase
5. DG(10:0/i-16:0/0:0) + Tetradecanoyl-CoA  => TG(10:0/i-16:0/14:0) + Coenzyme A; catalyst: Diacylglycerol O-acyltransferase

## References
PMID 16305752, PMID 16276094, PMID 11860120, PMID 19393038, PMID 11827942, PMID 12077321

Pathway: De Novo Triacylglycerol Biosynthesis TG(10:0/i-16:0/14:0) (SMP0158898)